One subsystem of Path2Models BMID000000141594, a genome-scale metabolic model of Pelagibacterium halotolerans (strain JCM 15775 / CGMCC 1.7692 / B2): 27 reactions and 46 genes.
The model assigns no subsystems; reactions are grouped by the KEGG pathway of their KEGG reaction, so a group may be only a fragment of its pathway. Arrows are two-way because the pipeline did not curate directions.

1. (S)-3-Hydroxybutanoyl-CoA:NAD+ oxidoreductase, EC 1.1.1.157, 1.1.1.211, 1.1.1.35
   H(+) + NADH(2-) + acetoacetyl-CoA(4-) <=> (S)-3-hydroxybutanoyl-CoA(4-) + NAD(+)  (intracellular)
   Genes: KKY_2525

2. (S)-3-Hydroxybutanoyl-CoA hydro-lyase, EC 4.2.1.-, 4.2.1.116, 4.2.1.17, 4.2.1.55
   H2O + crotonoyl-CoA(4-) <=> (S)-3-hydroxybutanoyl-CoA(4-)  (intracellular)
   Genes: KKY_2525 or KKY_3111 or KKY_2680 or MetaCyc_GJXT_151_MONOMER or MetaCyc_GJXT_153_MONOMER or MetaCyc_GJXT_2316_MONOMER or MetaCyc_GJXT_2675_MONOMER

3. (S)-3-Hydroxybutanoyl-CoA 3-epimerase, EC 5.1.2.3
   (R)-3-hydroxybutanoyl-CoA(4-) <=> (S)-3-hydroxybutanoyl-CoA(4-)  (intracellular)
   Genes: KKY_2525

4. (S)-3-Hydroxybutanoyl-CoA:NADP+ oxidoreductase, EC 1.1.1.157, 1.1.1.35
   H(+) + acetoacetyl-CoA(4-) + NADPH <=> (S)-3-hydroxybutanoyl-CoA(4-) + NADP(+)  (intracellular)
   Genes: KKY_2525

5. Succinate-semialdehyde:NADP+ oxidoreductase, EC 1.2.1.16, 1.2.1.79
   2 H(+) + succinate(2-) + NADPH <=> 4-oxobutanoate + H2O + NADP(+)  (intracellular)
   Genes: KKY_2636 or KKY_2742 or KKY_3643 or MetaCyc_GJXT_238_MONOMER or MetaCyc_GJXT_2737_MONOMER or MetaCyc_GJXT_3635_MONOMER

6. R03545, EC 1.1.1.-
   H(+) + butanal + NADPH <=> butan-1-ol + NADP(+)  (intracellular)

7. R03544, EC 1.1.1.-
   H(+) + NADH(2-) + butanal <=> butan-1-ol + NAD(+)  (intracellular)

8. Succinate-semialdehyde:NAD+ oxidoreductase, EC 1.2.1.16, 1.2.1.24
   2 H(+) + NADH(2-) + succinate(2-) <=> 4-oxobutanoate + H2O + NAD(+)  (intracellular)
   Genes: KKY_2636 or KKY_2742 or KKY_3643

9. Butanoyl-CoA:(acceptor) 2,3-oxidoreductase, EC 1.3.1.44, 1.3.8.1, 1.3.99.2
   H(+) + NADH(2-) + crotonoyl-CoA(4-) <=> butanoyl-CoA + NAD(+)  (intracellular)
   Genes: KKY_2526

10. Butanoyl-CoA:oxygen 2-oxidoreductase, EC 1.3.3.6, 1.3.8.1, 1.3.8.7, 1.3.99.-, 1.3.99.2, 1.3.99.3
   H(+) + crotonoyl-CoA(4-) + FADH2 <=> H(+) + butanoyl-CoA + FAD  (intracellular)
   Genes: KKY_2526

11. butanal:NADP+ oxidoreductase (CoA-acylating), EC 1.2.1.10, 1.2.1.57
   H(+) + butanoyl-CoA + NADPH <=> butanal + CoA + NADP(+)  (intracellular)

12. butanoyl-CoA:NADP+ 2,3-oxidoreductase, EC 1.3.1.86
   H(+) + crotonoyl-CoA(4-) + NADPH <=> butanoyl-CoA + NADP(+)  (intracellular)
   Genes: MetaCyc_GJXT_2521_MONOMER

13. Butanoyl-CoA:acetate CoA-transferase, EC 2.8.3.8
   acetyl-CoA(4-) + butyrate <=> butanoyl-CoA + acetate  (intracellular)

14. (E)-Glutaconate CoA-transferase, EC 2.8.3.12
   H(+) + 2-hydroxyglutarate(2-) + acetyl-CoA(4-) <=> acetate + 2-Hydroxyglutaryl-CoA  (intracellular)
   Genes: KKY_255 or KKY_256

15. butanoyl-CoA:phosphate butanoyltransferase, EC 2.3.1.19
   CoA + butanoyl phosphate(2-) <=> butanoyl-CoA + phosphate  (intracellular)

16. 4-aminobutanoate:2-oxoglutarate aminotransferase, EC 2.6.1.19
   4-oxobutanoate + L-glutamate <=> 4-aminobutanoate + 2-oxoglutarate  (intracellular)
   Genes: MetaCyc_GJXT_240_MONOMER

17. Acetyl-CoA:acetyl-CoA C-acetyltransferase, EC 2.3.1.16, 2.3.1.9
   CoA + acetoacetyl-CoA(4-) <=> 2 acetyl-CoA(4-)  (intracellular)
   Genes: KKY_2317 or KKY_2324 or KKY_2524

18. Acetyl-CoA:formate C-acetyltransferase, EC 1.97.1.4, 2.3.1.54
   CoA + pyruvate <=> acetyl-CoA(4-) + formate  (intracellular)
   Genes: KKY_1383 or KKY_1384 or KKY_1385 or KKY_1387 or KKY_3186 or KKY_3645 or KKY_3646

19. pyruvate:ferredoxin 2-oxidoreductase (CoA-acetylating), EC 1.2.7.-, 1.2.7.1
   H(+) + CO(2) + reduced ferredoxin + acetyl-CoA(4-) <=> CoA + oxidized ferredoxin + pyruvate  (intracellular)
   Genes: KKY_1383 or KKY_1384 or KKY_1385 or KKY_1387 or KKY_3186 or KKY_3645 or KKY_3646

20. pyruvate:pyruvate acetaldehydetransferase (decarboxylating), EC 2.2.1.6, 4.1.3.18
   H(+) + 2 pyruvate <=> CO(2) + 2-acetyllactate  (intracellular)
   Genes: KKY_1086 or KKY_1935 or KKY_1936 or KKY_2635 or KKY_3738 or KKY_3796 or MetaCyc_GJXT_1930_MONOMER or MetaCyc_GJXT_1931_MONOMER or MetaCyc_GJXT_3730_MONOMER

21. Glutaconyl-1-CoA carboxy-lyase, EC 1.3.8.6, 4.1.1.70
   H(+) + trans-glutaconyl-CoA <=> CO(2) + crotonoyl-CoA(4-)  (intracellular)
   Genes: MetaCyc_GJXT_356_MONOMER

22. (3R)-3-Hydroxybutanoyl-CoA hydro-lyase, EC 1.1.1.36, 4.2.1.55
   H2O + crotonoyl-CoA(4-) <=> (R)-3-hydroxybutanoyl-CoA(4-)  (intracellular)
   Genes: KKY_2680

23. (S)-3-hydroxy-3-methylglutaryl-CoA acetoacetate-lyase (acetyl-CoA-forming), EC 4.1.3.4
   acetoacetate + acetyl-CoA(4-) <=> (3S)-3-hydroxy-3-methylglutaryl-CoA(5-)  (intracellular)
   Genes: MetaCyc_GJXT_1082_MONOMER

24. Acetoacetate:CoA ligase (AMP-forming), EC 6.2.1.16
   diphosphate(3-) + acetoacetyl-CoA(4-) + AMP <=> CoA + acetoacetate + ATP  (intracellular)
   Genes: KKY_2316

25. Succinate:ubiquinone oxidoreductase, EC 1.3.5.1
   succinate(2-) + Ubiquinone <=> Ubiquinol + fumarate(2-)  (intracellular)
   Genes: KKY_3198 or KKY_3199 or KKY_3200 or KKY_3201

26. Maleate cis-trans-isomerase, EC 5.2.1.1
   fumarate(2-) <=> maleate(2-)  (intracellular)
   Genes: KKY_3786 or MetaCyc_GJXT_3778_MONOMER

27. ATP:butanoate 1-phosphotransferase, EC 2.7.2.7
   ATP + butyrate <=> butanoyl phosphate(2-) + ADP  (intracellular)

Subsystem: Butanoate metabolism